Roseibacterium-elongatum (paromita98/RECONSTRUCTION-OF-GENOME-SCALE-METABOLIC-MODEL): glutathione-glutaredoxin redox reactions
Organism: Roseicyclus elongatus
3 reactions.

1. Glutathione:protein-disulfide oxidoreductase (rxn06256_c0), EC 1.8.4.2
   2 GSH + Insulin ⇌ Oxidized glutathione + Insulin dithiol  (cytosol)

2. Glutathione:protein-disulfide oxidoreductase (rxn06527_c0), EC 1.8.4.2
   Oxidized glutathione + Protein dithiol ⇌ 2 GSH + Protein disulfide  (cytosol)
   KEGG R03915; MetaNetX MNXR100445

3. glutaredoxin reductase (rxn08670_c0), EC 1.8.4.2
   2 GSH + glutaredoxin (oxidized) ⇌ Oxidized glutathione + glutaredoxin (reduced)  (cytosol)